Lactobacillus mindensis DSM 14500 (Tjmoutinho/Lactobacillus): Amino sugar and nucleotide sugar metabolism
Organism: Companilactobacillus mindensis
12 reactions and 11 genes.
The model file names no subsystems; reactions are grouped by the subsystem or pathway that their identifiers have in BiGG, VMH, KEGG or MetaCyc, so a group may be only a fragment of its pathway.

1. CDP-3,6-dideoxy-D-glucose 2-epimerase (rxn02975_c), EC 5.1.3.10
   CDPparatose <=> CDPtyvelose  (cytosol)
   Genes: 1423770_._3_._peg_._1324

2. N-Acetyl-D-glucosamine 6-phosphate 2-epimerase (rxn01506_c), EC 5.1.3.9
   N-Acetyl-D-glucosamine 6-phosphate <=> N-Acetylmannosamine 6-phosphate  (cytosol)
   Genes: 1423770_._3_._peg_._1699

3. ATP:N-acyl-D-mannosamine 6-phosphotransferase (rxn01951_c), EC 2.7.1.60
   ATP + N-Acetyl-D-mannosamine <=> ADP + H+ + N-Acetylmannosamine 6-phosphate  (cytosol)
   Genes: 1423770_._3_._peg_._793

4. UDP-N-acetylmuramate:NADP+ oxidoreductase (rxn02285_c), EC 1.1.1.158, 1.3.1.98
   NADP + UDP-MurNAc <=> NADPH + H+ + UDP-N-acetylglucosamine enolpyruvate  (cytosol)
   Genes: 1423770_._3_._peg_._1623

5. Phosphoenolpyruvate:UDP-N-acetyl-D-glucosamine 1-carboxyvinyl-transferase (rxn00461_c), EC 2.5.1.7
   UDP-N-acetylglucosamine + Phosphoenolpyruvate <=> Phosphate + UDP-N-acetylglucosamine enolpyruvate  (cytosol)
   Genes: 1423770_._3_._peg_._1100 or 1423770_._3_._peg_._313

6. Acetyl-CoA:D-glucosamine-1-phosphate N-acetyltransferase (rxn03638_c), EC 2.3.1.157
   Acetyl-CoA + D-Glucosamine1-phosphate => CoA + H+ + N-Acetyl-D-glucosamine1-phosphate  (cytosol)
   Genes: 1423770_._3_._peg_._1110 and 1423770_._3_._peg_._1110

7. UTP:N-acetyl-alpha-D-glucosamine-1-phosphate uridylyltransferase (rxn00293_c), EC 2.7.7.23
   UTP + N-Acetyl-D-glucosamine1-phosphate <=> PPi + UDP-N-acetylglucosamine  (cytosol)
   Genes: 1423770_._3_._peg_._1110 and 1423770_._3_._peg_._1110

8. UDP-N-acetyl-D-glucosamine 2-epimerase (rxn00292_c), EC 3.2.1.183, 5.1.3.14
   H2O + UDP-N-acetylglucosamine => UDP + N-Acetyl-D-mannosamine  (cytosol)
   Genes: 1423770_._3_._peg_._1324

9. UDP-N-acetyl-D-glucosamine 4-epimerase (rxn00295_c), EC 5.1.3.2, 5.1.3.7
   UDP-N-acetylglucosamine <=> UDP-N-acetyl-D-galactosamine  (cytosol)
   Genes: 1423770_._3_._peg_._1431

10. UDP-N-acetyl-D-glucosamine 2-epimerase (rxn00297_c), EC 5.1.3.14
   UDP-N-acetylglucosamine <=> UDP-N-acetyl-D-mannosamine  (cytosol)
   Genes: 1423770_._3_._peg_._1324

11. D-Glucosamine 1-phosphate 1,6-phosphomutase (rxn01485_c), EC 5.4.2.10
   D-Glucosamine1-phosphate <=> D-Glucosamine phosphate  (cytosol)
   Genes: 1423770_._3_._peg_._1199 or 1423770_._3_._peg_._1627

12. D-glucosamine-6-phosphate aminohydrolase (ketol isomerizing) (rxn00552_c), EC 3.5.99.6
   H2O + D-Glucosamine phosphate => NH3 + D-fructose-6-phosphate  (cytosol)
   Genes: 1423770_._3_._peg_._33

Genes: 1423770_._3_._peg_._1324, 1423770_._3_._peg_._1431, 1423770_._3_._peg_._793, 1423770_._3_._peg_._33, 1423770_._3_._peg_._1699, 1423770_._3_._peg_._1623, 1423770_._3_._peg_._1100, 1423770_._3_._peg_._313, 1423770_._3_._peg_._1110, 1423770_._3_._peg_._1199, 1423770_._3_._peg_._1627